Pathway: Peptidoglycan biosynthesis - Methylobacterium sp. CLZ
KEGG pathway mecl00550
Organism: Methylobacterium sp. CLZ (Prokaryotes > Bacteria > Alphaproteobacteria > Methylobacterium)
Genes are placed on KEGG's reference pathway by orthology. The organism may not use every step.
Only part of this genome's gene assignments is listed here.
Class: Metabolism > Glycan biosynthesis and metabolism

Peptidoglycan is a macromolecule made of long aminosugar strands cross-linked by short peptides. It forms the cell wall in bacteria surrounding the cytoplasmic membrane. The glycan strands are typically comprised of repeating N-acetylglucosamine (GlcNAc) and N-acetylmuramic acid (MurNAc) disaccharides. Each MurNAc is linked to a peptide of three to five amino acid residues. Disaccharide subunits are first assembled on the cytoplasmic side of the bacterial membrane on a polyisoprenoid anchor (lipid I and II). Polymerization of disaccharide subunits by transglycosylases and cross-linking of glycan strands by transpeptidases occur on the other side of the membrane. Bacterial cell wall biosynthesis inhibitors form a major class of antibiotics.

## Reactions
  UDP-N-acetyl-alpha-D-glucosamine => UDP-N-acetyl-3-(1-carboxyvinyl)-D-glucosamine. Phosphoenolpyruvate + UDP-N-acetyl-alpha-D-glucosamine <=> UDP-N-acetyl-3-(1-carboxyvinyl)-D-glucosamine + Orthophosphate (R00660, EC 2.5.1.7). Catalysed by UDP-N-acetylglucosamine 1-carboxyvinyltransferase: murA (CLZ_08830).
  UDP-N-acetyl-3-(1-carboxyvinyl)-D-glucosamine => UDP-N-acetylmuramate. UDP-N-acetylmuramate + NAD+ <=> UDP-N-acetyl-3-(1-carboxyvinyl)-D-glucosamine + NADH + H+ (R03191, EC 1.3.1.98). Catalysed by UDP-N-acetylmuramate dehydrogenase: murB (CLZ_13450).
  UDP-N-acetylmuramate => UDP-N-acetylmuramoyl-L-alanine. ATP + UDP-N-acetylmuramate + L-Alanine <=> ADP + Orthophosphate + UDP-N-acetylmuramoyl-L-alanine (R03193, EC 6.3.2.8). Catalysed by UDP-N-acetylmuramate--alanine ligase: CLZ_13440.
  UDP-N-acetylmuramoyl-L-alanine => UDP-N-acetylmuramoyl-L-alanyl-D-glutamate. ATP + UDP-N-acetylmuramoyl-L-alanine + D-Glutamate <=> ADP + Orthophosphate + UDP-N-acetylmuramoyl-L-alanyl-D-glutamate (R02783, EC 6.3.2.9). Catalysed by UDP-N-acetylmuramoylalanine--D-glutamate ligase: CLZ_23265.
  UDP-N-acetylmuramoyl-L-alanyl-gamma-D-glutamyl-L-lysine + D-Alanyl-D-alanine => UDPMurNAc(oyl-L-Ala-D-gamma-Glu-L-Lys-D-Ala-D-Ala). ATP + UDP-N-acetylmuramoyl-L-alanyl-gamma-D-glutamyl-L-lysine + D-Alanyl-D-alanine <=> ADP + Orthophosphate + UDPMurNAc(oyl-L-Ala-D-gamma-Glu-L-Lys-D-Ala-D-Ala) (R04573, EC 6.3.2.10). Catalysed by UDP-N-acetylmuramoyl-tripeptide--D-alanyl-D-alanine ligase: CLZ_23275.
  UDPMurNAc(oyl-L-Ala-D-gamma-Glu-L-Lys-D-Ala-D-Ala) + di-trans,poly-cis-Undecaprenyl phosphate => MurAc(oyl-L-Ala-D-gamma-Glu-L-Lys-D-Ala-D-Ala)-diphospho-undecaprenol. UDPMurNAc(oyl-L-Ala-D-gamma-Glu-L-Lys-D-Ala-D-Ala) + di-trans,poly-cis-Undecaprenyl phosphate <=> UMP + MurAc(oyl-L-Ala-D-gamma-Glu-L-Lys-D-Ala-D-Ala)-diphospho-undecaprenol (R05629, EC 2.7.8.13). Catalysed by phospho-N-acetylmuramoyl-pentapeptide-transferase: CLZ_23270.
  MurAc(oyl-L-Ala-D-gamma-Glu-L-Lys-D-Ala-D-Ala)-diphospho-undecaprenol => Undecaprenyl-diphospho-N-acetylmuramoyl-(N-acetylglucosamine)-L-alanyl-gamma-D-glutamyl-L-lysyl-D-alanyl-D-alanine. MurAc(oyl-L-Ala-D-gamma-Glu-L-Lys-D-Ala-D-Ala)-diphospho-undecaprenol + UDP-N-acetyl-alpha-D-glucosamine <=> Undecaprenyl-diphospho-N-acetylmuramoyl-(N-acetylglucosamine)-L-alanyl-gamma-D-glutamyl-L-lysyl-D-alanyl-D-alanine + UDP (R05662, EC 2.4.1.227). Catalysed by UDP-N-acetylglucosamine--N-acetylmuramyl-(pentapeptide) pyrophosphoryl-undecaprenol N-acetylglucosamine transferase: murG (CLZ_13435), CLZ_15475.
  UDP-N-acetylmuramoyl-L-alanyl-D-glutamate => UDP-N-acetylmuramoyl-L-alanyl-gamma-D-glutamyl-meso-2,6-diaminopimelate. ATP + UDP-N-acetylmuramoyl-L-alanyl-D-glutamate + meso-2,6-Diaminoheptanedioate <=> ADP + Orthophosphate + UDP-N-acetylmuramoyl-L-alanyl-gamma-D-glutamyl-meso-2,6-diaminopimelate (R02788, EC 6.3.2.13). Catalysed by UDP-N-acetylmuramoyl-L-alanyl-D-glutamate--2,6-diaminopimelate ligase: CLZ_23280.
  UDP-N-acetylmuramoyl-L-alanyl-gamma-D-glutamyl-meso-2,6-diaminopimelate + D-Alanyl-D-alanine => UDP-N-acetylmuramoyl-L-alanyl-D-glutamyl-6-carboxy-L-lysyl-D-alanyl-D-alanine. ATP + UDP-N-acetylmuramoyl-L-alanyl-gamma-D-glutamyl-meso-2,6-diaminopimelate + D-Alanyl-D-alanine <=> ADP + Orthophosphate + UDP-N-acetylmuramoyl-L-alanyl-D-glutamyl-6-carboxy-L-lysyl-D-alanyl-D-alanine (R04617, EC 6.3.2.10). Catalysed by UDP-N-acetylmuramoyl-tripeptide--D-alanyl-D-alanine ligase: CLZ_23275.
  UDP-N-acetylmuramoyl-L-alanyl-D-glutamyl-6-carboxy-L-lysyl-D-alanyl-D-alanine + di-trans,poly-cis-Undecaprenyl phosphate => Undecaprenyl-diphospho-N-acetylmuramoyl-L-alanyl-D-glutamyl-meso-2,6-diaminopimeloyl-D-alanyl-D-alanine. UDP-N-acetylmuramoyl-L-alanyl-D-glutamyl-6-carboxy-L-lysyl-D-alanyl-D-alanine + di-trans,poly-cis-Undecaprenyl phosphate <=> UMP + Undecaprenyl-diphospho-N-acetylmuramoyl-L-alanyl-D-glutamyl-meso-2,6-diaminopimeloyl-D-alanyl-D-alanine (R05630, EC 2.7.8.13). Catalysed by phospho-N-acetylmuramoyl-pentapeptide-transferase: CLZ_23270.
  Undecaprenyl-diphospho-N-acetylmuramoyl-L-alanyl-D-glutamyl-meso-2,6-diaminopimeloyl-D-alanyl-D-alanine => Undecaprenyl-diphospho-N-acetylmuramoyl-(N-acetylglucosamine)-L-alanyl-D-glutamyl-meso-2,6-diaminopimeloyl-D-alanyl-D-alanine. Undecaprenyl-diphospho-N-acetylmuramoyl-L-alanyl-D-glutamyl-meso-2,6-diaminopimeloyl-D-alanyl-D-alanine + UDP-N-acetyl-alpha-D-glucosamine <=> Undecaprenyl-diphospho-N-acetylmuramoyl-(N-acetylglucosamine)-L-alanyl-D-glutamyl-meso-2,6-diaminopimeloyl-D-alanyl-D-alanine + UDP (R05032, EC 2.4.1.227). Catalysed by UDP-N-acetylglucosamine--N-acetylmuramyl-(pentapeptide) pyrophosphoryl-undecaprenol N-acetylglucosamine transferase: murG, CLZ_15475.
  UDP-N-acetyl-3-(1-carboxyvinyl)-D-glucosamine => UDP-N-acetylmuramate. UDP-N-acetylmuramate + NADP+ <=> UDP-N-acetyl-3-(1-carboxyvinyl)-D-glucosamine + NADPH + H+ (R03192, EC 1.3.1.98). Catalysed by UDP-N-acetylmuramate dehydrogenase: murB.
  D-Alanine <=> D-Alanyl-D-alanine. ATP + 2 D-Alanine <=> ADP + Orthophosphate + D-Alanyl-D-alanine (R01150, EC 6.3.2.4). Catalysed by D-alanine-D-alanine ligase: CLZ_13460.
  di-trans,poly-cis-Undecaprenyl diphosphate => di-trans,poly-cis-Undecaprenyl phosphate. di-trans,poly-cis-Undecaprenyl diphosphate + H2O <=> di-trans,poly-cis-Undecaprenyl phosphate + Orthophosphate (R05627, EC 3.6.1.27). Catalysed by undecaprenyl-diphosphatase: CLZ_10845.

## Other genes on the map
  CLZ_23285: cell division protein FtsI (penicillin-binding protein 3) [K03587; EC 3.4.16.4]
  CLZ_13430: peptidoglycan glycosyltransferase [K03588; EC 2.4.99.28]
  mtgA (CLZ_11405): peptidoglycan glycosyltransferase [K03814; EC 2.4.99.28]
  CLZ_03955: PBP1A family penicillin-binding protein [K05366; EC 2.4.99.28, 3.4.16.4]
  pbpC (CLZ_06315): penicillin-binding protein 1C [K05367; EC 2.4.99.28]
